Path2Models BMID000000142100: Peptidoglycan biosynthesis
Organism: Chlamydia psittaci C19/98
11 reactions and 7 genes.
The model assigns no subsystems; reactions are grouped by the KEGG pathway of their KEGG reaction, so a group may be only a fragment of its pathway. Arrows are two-way because the pipeline did not curate directions.

reaction | equation | compartment | EC | gene rule | PMID
UDP-N-acetylmuramoyl-L-alanyl-D-glutamyl-meso-2,6-diaminoheptanedioate:D-alanyl-D-alanine ligase(ADP-forming) | H(+) + UDP-N-acetylmuramoyl-L-alanyl-D-glutamyl-6-carboxy-L-lysyl-D-alanyl-D-alanine + ADP + phosphate <-> UDP-N-acetylmuramoyl-L-alanyl-D-gamma-glutamyl-meso-2,6-diaminoheptanedioate(4-) + ATP + D-alanyl-D-alanine | intracellular | 6.3.2.10, 6.3.2.15 | CPS0C_0933 | -
UDP-N-acetylmuramoyl-L-alanyl-D-glutamyl-L-lysine:alanyl-D-alanine ligase (ADP-forming) | H(+) + ADP + UDP-N-acetyl-alpha-D-muramoyl-L-alanyl-gamma-D-glutamyl-L-lysyl-D-alanyl-D-alanine + phosphate <-> ATP + D-alanyl-D-alanine + UDP-N-acetylmuramoyl-L-alanyl-D-gamma-glutamyl-L-lysine(3-) | intracellular | 6.3.2.10 | CPS0C_0933 | -
UDP-N-acetylmuramoyl-L-alanyl-D-glutamate:(L)-meso-2,6-diaminoheptanedioate gamma-ligase (ADP-forming) | H(+) + UDP-N-acetylmuramoyl-L-alanyl-D-gamma-glutamyl-meso-2,6-diaminoheptanedioate(4-) + ADP + phosphate <-> ATP + meso-2,6-diaminopimelic acid dizwitterion + UDP-N-acetylmuramoyl-L-alanyl-D-glutamate(4-) | intracellular | 6.3.2.13 | CPS0C_0413 | -
UDP-N-acetylmuramoyl-L-alanine:D-glutamate ligase(ADP-forming) | H(+) + ADP + phosphate + UDP-N-acetylmuramoyl-L-alanyl-D-glutamate(4-) <-> UDP-N-acetylmuramoyl-L-alaninate(3-) + ATP + D-glutamate | intracellular | 6.3.2.9 | CPS0C_0931 | -
UDP-N-acetyl-D-glucosamine:N-acetyl-alpha-D-muramyl(oyl-L-Ala-gamma-D-Glu-L-Lys-D-Ala-D-Ala)-diphosphoundecaprenol 4-beta-N-acetylglucosaminlytransferase | H(+) + undecaprenyldiphosphonato-N-acetyl-(N-acetylglucosaminyl)muramoyl-L-alanyl-gamma-D-glutamyl-L-lysyl-D-alanyl-D-alanine + UDP <-> undecaprenyldiphosphonato-N-acetylmuramoyl-L-alanyl-D-gamma-glutamyl-L-lysyl-D-alanyl-D-alanine + UDP-N-acetyl-alpha-D-glucosamine(2-) | intracellular | 2.4.1.227 | CPS0C_0928 | -
UDPMurAc(oyl-L-Ala-D-gamma-Glu-L-Lys-D-Ala-D-Ala):undecaprenyl-phosphate phospho-N-acetylmuramoyl-pentapeptide-transferase | undecaprenyldiphosphonato-N-acetylmuramoyl-L-alanyl-D-gamma-glutamyl-L-lysyl-D-alanyl-D-alanine + UMP(2-) <-> UDP-N-acetyl-alpha-D-muramoyl-L-alanyl-gamma-D-glutamyl-L-lysyl-D-alanyl-D-alanine + ditrans,octacis-undecaprenyl phosphate | intracellular | 2.7.8.13 | CPS0C_0932 | -
UDP-N-acetylmuramoyl-L-alanyl-gamma-D-glutamyl-meso-2,6-diaminopimeloyl-D-alanyl-D-alanine:undecaprenyl-phosphate phospho-N-acetylmuramoyl-pentapeptide-transferase | UDP-N-acetylmuramoyl-L-alanyl-D-glutamyl-6-carboxy-L-lysyl-D-alanyl-D-alanine + ditrans,octacis-undecaprenyl phosphate <-> N-acetylmuramoyl-L-alanyl-D-glutamyl-meso-2,6-diaminopimelyl-D-alanyl-D-alanine-diphosphoundecaprenol + UMP(2-) | intracellular | 2.7.8.13 | CPS0C_0932 | -
UDP-N-acetyl-D-glucosamine:undecaprenyl-diphospho-N-acetylmuramoyl-L-alanyl-gamma-D-glutamyl-meso-2,6-diaminopimeloyl-D-alanyl-D-alanine 4-beta-N-acetylglucosaminlytransferase | H(+) + N-acetylmuramoyl-L-alanyl-D-glutamyl-meso-2,6-diaminopimelyl-D-alanyl-D-alanine-diphosphoundecaprenyl-N-acetylglucosamine + UDP <-> N-acetylmuramoyl-L-alanyl-D-glutamyl-meso-2,6-diaminopimelyl-D-alanyl-D-alanine-diphosphoundecaprenol + UDP-N-acetyl-alpha-D-glucosamine(2-) | intracellular | 2.4.1.227 | CPS0C_0928 | -
Phosphoenolpyruvate:UDP-N-acetyl-D-glucosamine 1-carboxyvinyl-transferase | UDP-N-acetyl-alpha-D-glucosamine(2-) + phosphoenolpyruvate <-> UDP-N-acetyl-3-O-(1-carboxylatovinyl)-alpha-D-glucosamine + phosphate | intracellular | 2.5.1.7 | CPS0C_0196 | -
UDP-N-acetylmuramate:NADP+ oxidoreductase | H(+) + NADH(2-) + UDP-N-acetyl-3-O-(1-carboxylatovinyl)-alpha-D-glucosamine <-> UDP-N-acetyl-alpha-D-muramate + NAD(+) | intracellular | 1.1.1.158 | CPS0C_0840 | -
UDP-N-acetylmuramate:NADP+ oxidoreductase | H(+) + UDP-N-acetyl-3-O-(1-carboxylatovinyl)-alpha-D-glucosamine + NADPH <-> NADP(+) + UDP-N-acetyl-alpha-D-muramate | intracellular | 1.1.1.158 | CPS0C_0840 | -

Genes: CPS0C_0933, CPS0C_0413, CPS0C_0196, CPS0C_0840, CPS0C_0928, CPS0C_0932, CPS0C_0931